# De Novo Triacylglycerol Biosynthesis TG(a-25:0/a-13:0/a-13:0) (SMP0110800, PW111843)

Organism: Bos taurus
Category: Metabolite Pathway / Metabolic
Propagated by homology from SMP0039125

## Summary
A triglyceride (TG, triacylglycerol, TAG, or triacylglyceride) is an ester derived from glycerol and three fatty acids. Triglycerides are the main constituents of body fat in humans and other animals, as well as vegetable fat. They are also present in the blood to enable the bidirectional transference of adipose fat and blood glucose from the liver, and are a major component of human skin oils (Wikipedia). De novo biosynthesis of triglycerides is also known as the phosphatidic acid pathway, and it is mainly associated with the liver and adipose tissue. All membrane-localized enzymes are coloured dark green in the image. First, dihydroxyacetone phosphate (or glycerone phosphate) from glycolysis is used by the cytosolic enzyme glycerol-3-phosphate dehydrogenase [NAD(+)] to synthesize sn-glycerol 3-phosphate. Second, the mitochondrial outer membrane enzyme glycerol-3-phosphate acyltransferase esterifies an acyl-group to the sn-1 position of sn-glycerol 3-phosphate to form 1-acyl-sn-glycerol 3-phosphate (lysophosphatidic acid or LPA). The next three steps are localized to the endoplasmic reticulum membrane. The enzyme 1-acyl-sn-glycerol-3-phosphate acyltransferase converts LPA into phosphatidic acid (1,2-diacyl-sn-glycerol 3-phosphate) by esterifying an acyl-group to the sn-2 position of the glycerol backbone. Next, magnesium-dependent phosphatidate phosphatase catalyzes the conversion of phosphatidic acid into diacylglycerol. Last, the enzyme diacylglycerol O-acyltransferase synthesizes triacylglycerol from diacylglycerol and a fatty acyl-CoA.

## Steps
1. NADH + Dihydroxyacetone phosphate + Hydrogen Ion => NAD + Glycerol 3-phosphate; catalyst: Glycerol-3-phosphate dehydrogenase [NAD(+)], cytoplasmic (GPD1)
2. Anteisopentacosanoyl-CoA + Glycerol 3-phosphate => Coenzyme A + LPA(a-25:0/0:0); catalyst: Dihydroxyacetone phosphate acyltransferase (GNPAT)
3. Transport: LPA(a-25:0/0:0) [Mitochondrial Outer Membrane] => LPA(a-25:0/0:0) [Endoplasmic Reticulum Membrane]
4. LPA(a-25:0/0:0) + Anteisotridecanoyl-CoA => Coenzyme A + PA(a-25:0/a-13:0); catalyst: 1-acyl-sn-glycerol-3-phosphate acyltransferase alpha (AGPAT1)
5. PA(a-25:0/a-13:0) + Water => DG(a-25:0/a-13:0/0:0) + Phosphate; catalyst: Lipin 1 (LPIN1)
6. Anteisotridecanoyl-CoA + DG(a-25:0/a-13:0/0:0) => TG(a-25:0/a-13:0/a-13:0) + Coenzyme A; catalyst: Diacylglycerol O-acyltransferase 1 (DGAT1)

## Linked pathways
Glycolysis via Dihydroxyacetone phosphate

## Proteins
Glycerol-3-phosphate dehydrogenase [NAD(+)], cytoplasmic (GPD1, Q5EA88); Dihydroxyacetone phosphate acyltransferase (GNPAT, A4IF87); Lipin 1 (LPIN1, E1BPE8); Diacylglycerol O-acyltransferase 1 (DGAT1, Q8MK44); 1-acyl-sn-glycerol-3-phosphate acyltransferase alpha (AGPAT1, Q95JH2)

## Metabolites
Anteisopentacosanoyl-CoA; Anteisotridecanoyl-CoA; Coenzyme A; DG(a-25:0/a-13:0/0:0); Dihydroxyacetone phosphate; Glycerol 3-phosphate; Hydrogen Ion; LPA(a-25:0/0:0); NAD; NADH; PA(a-25:0/a-13:0); Phosphate; TG(a-25:0/a-13:0/a-13:0); Water

## References
PMID 8944226, PMID 16305752, PMID 11860120, PMID 19393038, PMID 11827942, PMID 12077321